# Homologous recombination - Stenotrophomonas maltophilia D457
KEGG pathway smz03440
Organism: Stenotrophomonas maltophilia D457 (Prokaryotes > Bacteria > other Gammaproteobacteria > Stenotrophomonas)
Genes are placed on KEGG's reference pathway by orthology. The organism may not use every step.
Class: Genetic Information Processing > Replication and repair

Homologous recombination (HR) is essential for the accurate repair of DNA double-strand breaks (DSBs), potentially lethal lesions. HR takes place in the late S-G2 phase of the cell cycle and involves the generation of a single-stranded region of DNA, followed by strand invasion, formation of a Holliday junction, DNA synthesis using the intact strand as a template, branch migration and resolution. It is investigated that RecA/Rad51 family proteins play a central role. The breast cancer susceptibility protein Brca2 and the RecQ helicase BLM (Bloom syndrome mutated) are tumor suppressors that maintain genome integrity, at least in part, through HR.

Genes
recJ (SMD_2004): Single-stranded-DNA-specific exonuclease RecJ [K07462; EC 3.1.-.-]
ssb (SMD_1108): Single-stranded DNA-binding protein [K03111]
SMD_1568: Single-stranded DNA-binding protein in PFGI-1-like cluster [K03111]
recF (SMD_0003): DNA recombination and repair protein RecF [K03629]
recO (SMD_3124): DNA recombination and repair protein RecO [K03584]
recR (SMD_0966): Recombination protein RecR [K06187]
recA (SMD_1678): RecA protein [K03553]
polA (SMD_4122): DNA polymerase I [K02335; EC 2.7.7.7]
ruvA (SMD_3317): Holliday junction DNA helicase RuvA [K03550]
ruvB (SMD_3315): Holliday junction DNA helicase RuvB [K03551; EC 5.6.2.4]
ruvC (SMD_3318): Crossover junction endodeoxyribonuclease RuvC [K01159; EC 3.1.21.10]
recG (SMD_3441): ATP-dependent DNA helicase RecG [K03655; EC 5.6.2.4]
recB (SMD_4210): Exodeoxyribonuclease V beta chain [K03582; EC 3.1.11.5]
recC (SMD_4211): Exodeoxyribonuclease V gamma chain [K03583; EC 3.1.11.5]
recD (SMD_4209): Exodeoxyribonuclease V alpha chain [K03581; EC 3.1.11.5]
dnaE (SMD_1323): DNA polymerase III alpha subunit [K02337; EC 2.7.7.7]
dnaN (SMD_0002): DNA polymerase III beta subunit [K02338; EC 2.7.7.7]
dnaX (SMD_0964): DNA polymerase III subunits gamma and tau [K02343; EC 2.7.7.7]
holA (SMD_3064): DNA polymerase III delta subunit [K02340; EC 2.7.7.7]
holB (SMD_0985): DNA polymerase III delta prime subunit [K02341; EC 2.7.7.7]
dnaQ (SMD_0937): DNA polymerase III epsilon subunit [K02342; EC 2.7.7.7]
dnaQ2 (SMD_4134): DNA polymerase III epsilon subunit [K02342; EC 2.7.7.7]
holC (SMD_0568): DNA polymerase III chi subunit [K02339; EC 2.7.7.7]
priA (SMD_3793): Helicase PriA essential for oriC/DnaA-independent DNA replication [K04066; EC 5.6.2.4]
